One subsystem of protein (wtscott31/megasphaera-mjr8396c-gem), a genome-scale metabolic model of Bifidobacterium adolescentis: 17 reactions and 8 genes.

reaction | equation | compartment | EC | gene rule | PMID
2-phospho-D-glycerate hydro-lyase (phosphoenolpyruvate-forming) | 2-Phospho-D-glycerate <-> H2O + Phosphoenolpyruvate | cytosol | 4.2.1.11 | WP_003808948.1 | -
D-Fructose-1,6-bisphosphate 1-phosphohydrolase | H2O + D-fructose-1,6-bisphosphate -> Phosphate + D-fructose-6-phosphate | cytosol | 3.1.3.11 | WP_034984718.1 | -
D-glucose-6-phosphate aldose-ketose-isomerase | D-glucose-6-phosphate <-> D-fructose-6-phosphate | cytosol | 5.3.1.9 | WP_026647255.1 | -
beta-D-Glucose 6-phosphate ketol-isomerase | beta-D-Glucose 6-phosphate <-> D-fructose-6-phosphate | cytosol | 5.3.1.9 | WP_026647255.1 | -
D-fructose-1,6-bisphosphate D-glyceraldehyde-3-phosphate-lyase (glycerone-phosphate-forming) | D-fructose-1,6-bisphosphate <-> Glycerone-phosphate + Glyceraldehyde3-phosphate | cytosol | 4.1.2.13 | WP_038443792.1 | -
D-glyceraldehyde-3-phosphate aldose-ketose-isomerase | Glyceraldehyde3-phosphate <-> Glycerone-phosphate | cytosol | 5.3.1.1 | WP_003809204.1 | -
Sedoheptulose 1,7-bisphosphate D-glyceraldehyde-3-phosphate-lyase | Sedoheptulose 1,7-bisphosphate <-> D-Erythrose4-phosphate + Glycerone-phosphate | cytosol | 4.1.2.13 | WP_038443792.1 | -
D-Fructose 1-phosphate D-glyceraldehyde-3-phosphate-lyase | D-fructose-1-phosphate <-> Glycerone-phosphate + D-Glyceraldehyde | cytosol | 4.1.2.13 | WP_038443792.1 | -
beta-D-fructose-1,6-bisphosphate D-glyceraldehyde-3-phosphate-lyase (glycerone-phosphate-forming) | 1,6-di-O-phosphonato-beta-D-fructofuranose <-> Glycerone-phosphate + Glyceraldehyde3-phosphate | cytosol | 4.1.2.13 | WP_038443792.1 | -
D-Glyceraldehyde-3-phosphate:NAD+ oxidoreductase(phosphorylating) | Phosphate + NAD + Glyceraldehyde3-phosphate <-> H+ + NADH + 1,3-Bisphospho-D-glycerate | cytosol | 1.2.1.12 | WP_003810708.1 | -
ATP:3-phospho-D-glycerate 1-phosphotransferase | ATP + 3-Phosphoglycerate <-> ADP + 1,3-Bisphospho-D-glycerate | cytosol | 2.7.2.3 | WP_021913443.1 | -
2-Phospho-D-glycerate 2,3-phosphomutase | 2-Phospho-D-glycerate <-> 3-Phosphoglycerate | cytosol | 5.4.2.11 | WP_003808215.1 | -
alpha-D-Glucose 6-phosphate ketol-isomerase | D-glucose-6-phosphate <-> beta-D-Glucose 6-phosphate | cytosol | 5.3.1.9 | WP_026647255.1 | -
3-Phospho-D-erythronate hydro-lyase | 3-Phospho-D-erythronate <-> H2O + Phosphoenol-4-deoxy-3-tetrulosonate | cytosol | 4.2.1.11 | WP_003808948.1 | -
alpha-D-Glucose 6-phosphate ketol-isomerase | 6-O-phosphonato-alpha-D-glucopyranose <-> 6-O-phosphonato-beta-D-fructofuranose | cytosol | 5.3.1.9 | WP_026647255.1 | -
beta-D-Fructose 1,6-bisphosphate 1-phosphohydrolase | H2O + 1,6-di-O-phosphonato-beta-D-fructofuranose -> Phosphate + 6-O-phosphonato-beta-D-fructofuranose | cytosol | 3.1.3.11 | WP_034984718.1 | -
Fructose-bisphosphatase | H2O + 1,6-di-O-phosphonato-beta-D-fructofuranose -> Phosphate + D-fructose-6-phosphate | cytosol | 3.1.3.11 | WP_034984718.1 | -

Genes: WP_003808948.1, WP_034984718.1, WP_026647255.1, WP_003809204.1, WP_003810708.1, WP_038443792.1, WP_021913443.1, WP_003808215.1

Subsystem: gluconeogenesis I